S48_minglc_871_04-11-2021 (andreas-wagner-uzh/community-assembly-2022): beta-Alanine metabolism
Organism: an organism or community that the file does not name
5 reactions.
The model file names no subsystems; reactions are grouped by the subsystem or pathway that their identifiers have in BiGG, VMH, KEGG or MetaCyc, so a group may be only a fragment of its pathway.

- NAD + 3hpp ⇌ NADH + H+ + 3-Oxopropanoate in the cytosol. 3-hydroxypropanoate:NAD+ oxidoreductase, no gene assigned.
- NAD + CoA + 3-Oxopropanoate → NADH + CO2 + Acetyl-CoA + H+ in the cytosol. 3-Oxopropanoate:NAD+ oxidoreductase (decarboxylating,, no gene assigned.
- H2O + NAD + 3-Aminopropanal → NADH + H+ + ala-B in the cytosol. beta-Aminopropion aldehyde:NAD+ oxidoreductase, no gene assigned.
- ATP + L-Lysine + ala-B ⇌ PPi + AMP + beta-Alanyl-L-lysine in the cytosol. L-Lysine:beta-alanine ligase (AMP-forming), no gene assigned.
- H2O + beta-Alanyl-L-lysine → L-Lysine + ala-B in the cytosol. beta-Alanyl-L-lysine hydrolase, no gene assigned.